BiGG (Jingyi-Cai/OptME): Glycerophospholipid metabolism (part 3 of 3)
Organism: an organism or community that the file does not name
510 reactions.
The model file names no subsystems; reactions are grouped by the subsystem or pathway that their identifiers have in BiGG, VMH, KEGG or MetaCyc, so a group may be only a fragment of its pathway.

345. Apolipoprotein N acyltransferase  phosphatidylglycerol  periplasm
   Applipoprotein + Phosphatidylglycerol (dioctadec-11-enoyl, n-C18:1) => 2-Acyl-sn-glycero-3-phosphoglycerol (n-C18:1) + Lipoprotein acylated C181  (compartment p)

346. Phospholipase A2  phosphatidylglycerol  n C181   periplasm
   H2O + Phosphatidylglycerol (dioctadec-11-enoyl, n-C18:1) => 1-Acyl-sn-glycero-3-phosphoglycerol (n-C18:1) + H+ + Vaccenic acid  (compartment p)

347. Lysophospholipase L1 (2-acylglycerophosphoglycerol, n-C18:1) (periplasm)
   1-Acyl-sn-glycero-3-phosphoglycerol (n-C18:1) + H2O => Glycerophosphoglycerol + H+ + Octadecenoate (n-C18:1)  (compartment p)

348. Lysophospholipase L1  2 acylglycerophosphoglycerol  n C181   periplasm
   1-Acyl-sn-glycero-3-phosphoglycerol (n-C18:1) + H2O => Glycerophosphoglycerol + H+ + Vaccenic acid  (compartment p)

349. Phospholipase A2 (phosphatidylglycerol, n-C18:1) (periplasm)
   H2O + Phosphatidylglycerol (dioctadec-11-enoyl, n-C18:1) => 1-Acyl-sn-glycero-3-phosphoglycerol (n-C18:1) + H+ + Octadecenoate (n-C18:1)  (compartment p)

350. Phospholipase A1  phosphatidylglycerol  n C181   periplasm
   H2O + Phosphatidylglycerol (dioctadec-11-enoyl, n-C18:1) => 2-Acyl-sn-glycero-3-phosphoglycerol (n-C18:1) + H+ + Vaccenic acid  (compartment p)

351. Phosphatidylglycerol phosphate phosphatase (periplasm, n-C14:0)
   H2O + Phosphatidylglycerophosphate (ditetradecanoyl, n-C14:0) => Phosphatidylglycerol (ditetradecanoyl, n-C14:0) + Phosphate  (compartment p)

352. Phosphatidylglycerol phosphate phosphatase (periplasm, n-C14:1)
   H2O + Phosphatidylglycerophosphate (ditetradec-7-enoyl, n-C14:1) => Phosphatidylglycerol (ditetradec-7-enoyl, n-C14:1) + Phosphate  (compartment p)

353. Phosphatidylglycerol phosphate phosphatase (periplasm, n-C16:1), EC 3.1.3.27
   H2O + Phosphatidylglycerophosphate (dihexadec-9-enoyl, n-C16:1) => Phosphatidylglycerol (dihexadec-9-enoyl, n-C16:1) + Phosphate  (compartment p)

354. Phospholipase A1 (phosphatidylethanolamine, n-C12:0) (periplasm)
   H2O + Phosphatidylethanolamine (didodecanoyl, n-C12:0) => 2-Acyl-sn-glycero-3-phosphoethanolamine (n-C12:0) + Dodecanoate (n-C12:0) + H+  (compartment p)

355. Phospholipase A1 (phosphatidylethanolamine, n-C14:0) (periplasm)
   H2O + Phosphatidylethanolamine (ditetradecanoyl, n-C14:0) => 2-Acyl-sn-glycero-3-phosphoethanolamine (n-C14:0) + H+ + Tetradecanoate (n-C14:0)  (compartment p)

356. Phospholipase A1 (phosphatidylethanolamine, n-C16:0) (periplasm), EC 3.1.1.32
   H2O + Phosphatidylethanolamine (dihexadecanoyl, n-C16:0) => 2-Acyl-sn-glycero-3-phosphoethanolamine (n-C16:0) + H+ + Hexadecanoate (n-C16:0)  (compartment p)

357. Phospholipase A2 (phosphatidylethanolamine, n-C16:0) (periplasm)
   H2O + Phosphatidylethanolamine (dihexadecanoyl, n-C16:0) => 1-Acyl-sn-glycero-3-phosphoethanolamine (n-C16:0) + H+ + Hexadecanoate (n-C16:0)  (compartment p)

358. Lysophospholipase L1 (2-acylglycerophosphoethanolamine, n-C16:0) (periplasm)
   1-Acyl-sn-glycero-3-phosphoethanolamine (n-C16:0) + H2O => Sn-Glycero-3-phosphoethanolamine + H+ + Hexadecanoate (n-C16:0)  (compartment p)

359. Glycerophosphodiester phosphodiesterase (Glycerophosphoethanolamine), EC 3.1.4.2, 3.1.4.46
   Sn-Glycero-3-phosphoethanolamine + H2O => Ethanolamine + Glycerol 3-phosphate + H+  (compartment p)

360. Phospholipase A2 (phosphatidylethanolamine, n-C16:1) (periplasm)
   H2O + Phosphatidylethanolamine (dihexadec-9enoyl, n-C16:1) => 1-Acyl-sn-glycero-3-phosphoethanolamine (n-C16:1) + H+ + Hexadecenoate (n-C16:1)  (compartment p)

361. Lysophospholipase L1 (2-acylglycerophosphoethanolamine, n-C16:1) (periplasm)
   1-Acyl-sn-glycero-3-phosphoethanolamine (n-C16:1) + H2O => Sn-Glycero-3-phosphoethanolamine + H+ + Hexadecenoate (n-C16:1)  (compartment p)

362. Phospholipase A2 (phosphatidylethanolamine, n-C18:0) (periplasm)
   H2O + Phosphatidylethanolamine (dioctadecanoyl, n-C18:0) => 1-Acyl-sn-glycero-3-phosphoethanolamine (n-C18:0) + H+ + Octadecanoate (n-C18:0)  (compartment p)

363. Lysophospholipase L1 (2-acylglycerophosphoethanolamine, n-C18:0) (periplasm)
   1-Acyl-sn-glycero-3-phosphoethanolamine (n-C18:0) + H2O => Sn-Glycero-3-phosphoethanolamine + H+ + Octadecanoate (n-C18:0)  (compartment p)

364. Alkyl glycerol phosphate reductase
   1-alkyldihydroxyacetone phosphate + H+ + Nicotinamide adenine dinucleotide phosphate - reduced => 1-alkylglycerol 3-phosphate (homo sapiens) + Nicotinamide adenine dinucleotide phosphate  (cytosol)

365. Alkyl glycerol phosphate acyltransferase
   1-alkyl 2-acylglycerol 3-phosphate + H2O => R total 2 position + 1-alkylglycerol 3-phosphate (homo sapiens) + H+  (cytosol)

366. Choline O-acetyltransferase, EC 2.3.1.6
   Acetyl-CoA + Choline <=> Acetylcholine + Coenzyme A  (nucleus)

367. Glycerol kinase, EC 2.7.1.30
   ATP + Glycerol => ADP + Glycerol 3-phosphate + H+  (mitochondrion)

368. CDPdiacylglycerol:sn-glycerol-3-phosphate 3-phosphatidyltransferase
   0.01 CDP diacylglycerol L major + Glycerol 3-phosphate => CMP + H+ + 0.01 Phosphatidylglycerophosphate L major  (mitochondrion)

369. Phosphatidylglycerol phosphate phosphatase A (L. major), mitochondrial
   H2O + 0.01 Phosphatidylglycerophosphate L major => 0.01 Phosphatidylglycerol L major + Phosphate  (mitochondrion)

370. Cardiolipin synthase (L. major), mitochondrial
   0.01 CDP diacylglycerol L major + 0.01 Phosphatidylglycerol L major => 0.01 Cardiolipin L major + CMP + H+  (mitochondrion)

371. CDP-Diacylglycerol-Glycerol-3-Phosphate 3-Phosphatidyltransferase
   CDP diacylglycerol (homo sapiens) + Glycerol 3-phosphate => CMP + H+ + Phosphatidyl glycerol phosphate (homo sapiens)  (mitochondrion)

372. Transport of Phosphatidyl Glycerol Phosphate, Mitochondrial
   H2O + Phosphatidyl glycerol phosphate (homo sapiens) => Phosphatidylglycerol (homo sapiens) + Phosphate  (mitochondrion)

373. CDP-Diacylglycerol:Phosphatidylglycerol 3-Phosphatidyltransferase
   CDP diacylglycerol (homo sapiens) + Phosphatidylglycerol (homo sapiens) <=> Cardiolipin (homo sapiens) + CMP + H+  (mitochondrion)

374. Platelet-activating factor acetylhydrolase
   H2O + 1-alkyl 2-acteylglycerol 3-phosphocholine (homo sapiens) => Acetate + 1-alkyl 2-lysoglycerol 3-phosphocholine + H+  (extracellular space)

375. CDP-diacylglycerol synthetase (18:1(11Z)/16:0)
   CTP + 3 H+ + 1-(11Z)-octadecenoyl,2-hexadecanoyl-sn-glycerol 3-phosphate => CDP-1-(9Z)-octadecenoyl,2-hexadecanoyl-sn-glycerol + Diphosphate  (cytosol)

376. CDP-diacylglycerol synthetase (18:1(9Z)/16:0)
   CTP + 3 H+ + 1-(9Z)-octadecenoyl,2-hexadecanoyl-sn-glycerol 3-phosphate => CDP-1-(11Z)-octadecenoyl,2-hexadecanoyl-sn-glycerol + Diphosphate  (cytosol)

377. CDP-diacylglycerol synthetase (18:1(9Z)/16:0), chloroplast
   CTP + 2 H+ + 1-(9Z)-octadecenoyl,2-hexadecanoyl-sn-glycerol 3-phosphate => CDP-1-(11Z)-octadecenoyl,2-hexadecanoyl-sn-glycerol + Diphosphate  (chloroplast)

378. Phosphatidylglycerolphosphate synthase (18:1(9Z)/16:0), chloroplast
   CDP-1-(11Z)-octadecenoyl,2-hexadecanoyl-sn-glycerol + Glycerol 3-phosphate => CMP + Phosphatidylglycerophosphate (1-(9Z)-octadecenoyl,2-hexadecanoyl, 18:1(9Z)/16:0)  (chloroplast)

379. Phosphatidylglycerol phosphate phosphatase (18:1(9Z)/16:0), chloroplast
   H2O + Phosphatidylglycerophosphate (1-(9Z)-octadecenoyl,2-hexadecanoyl, 18:1(9Z)/16:0) => 2 H+ + Phosphatidylglycerol (1-(9Z)-octadecenoyl,2-hexadecanoyl, 18:1(9Z)/16:0) + Phosphate  (chloroplast)

380. Phosphatidylglycerol palmitate-delta3t-desaturase (18:1(9Z)/16:1(3E))
   Oxidized ferredoxin + 4 Nicotinamide adenine dinucleotide phosphate - reduced + O2 + Phosphatidylglycerol (1-(9Z)-octadecenoyl,2-hexadecanoyl, 18:1(9Z)/16:0) => Reduced ferredoxin + 2 H2O + 4 Nicotinamide adenine dinucleotide phosphate + Phosphatidylglycerol (1-(9Z)-octadecenoyl,2-(3E)-hexadecenoyl, 18:1(9Z)/16:1(3E))  (chloroplast)

381. Phospholipase A2
   H2O + Phosphatidylcholine (homo sapiens) => R total 2 position + H+ + Lysophosphatidylcholine (homo sapiens)  (extracellular space)

382. Diacylglycerol phosphate kinase (homo sapiens, C18:2,C18:1)
   ATP + Diacylglycerol (homo sapiens, C18:2, C18:1) <=> ADP + H+ + Phosphatidic acid (homo sapiens, C18:2, C18:1)  (cytosol)

383. Phosphatidylinositol 4-phosphate 5-kinase (C16:0,C18:1)
   ATP + 1-Phosphatidyl-1D-myo-inositol 4-phosphate (homo sapiens, C16:0, C18:1) => ADP + H+ + Phosphatidylinositol 4,5-bisphosphate (homo sapiens, C16:0, C18:1)  (cytosol)

384. Phosphatidylinositol 4-kinase (C18:2,C18 1)
   ATP + Phosphatidylinositol (homo sapiens, C18:2, C18:1) => ADP + H+ + 1-Phosphatidyl-1D-myo-inositol 4-phosphate (homo sapiens, C18:2, C18:1)  (cytosol)

385. Phosphatidylinositol 4-phosphate 5-kinase (C18:2,C18:1)
   ATP + 1-Phosphatidyl-1D-myo-inositol 4-phosphate (homo sapiens, C18:2, C18:1) => ADP + H+ + Phosphatidylinositol 4,5-bisphosphate (homo sapiens, C18:2, C18:1)  (cytosol)

386. Alkyl glycerol phosphate reductase
   1-alkyldihydroxyacetone phosphate + H+ + Nicotinamide adenine dinucleotide phosphate - reduced => O-alkylglycerone phosphate(2-) + Nicotinamide adenine dinucleotide phosphate  (cytosol)

387. Diacylglycerol phosphate kinase (cho)
   ATP + Diglyceride => ADP + H+ + Phosphatidate(2-)  (nucleus)

388. Platelet-activating factor acetylhydrolase
   H2O + 1-alkyl 2-acteylglycerol 3-phosphocholine => Acetate + 1-alkyl 2-lysoglycerol 3-phosphocholine + H+  (extracellular space)

389. Choline phosphatase
   H2O + Phosphatidylcholine => Choline + H+ + Phosphatidate(2-)  (Golgi apparatus)

390. Phosphatidylserine decarboxylase
   H+ + Phosphatidylserine => CO2 + Phosphatidylethanolamine  (mitochondrion)

391. Phosphatidylethanolamine N-methyltransferase
   3 S-Adenosyl-L-methionine + Phosphatidylethanolamine => 3 S-Adenosyl-L-homocysteine + 3 H+ + Phosphatidylcholine  (mitochondrion)

392. Choline phosphatase
   H2O + Phosphatidylcholine => Choline + H+ + Phosphatidate(2-)  (mitochondrion)

393. Phosphatidate cytidylyltransferase
   CTP + H+ + Phosphatidate(2-) => CDP-diacylglycerol(2-) + Diphosphate  (mitochondrion)

394. RE0066, EC 2.1.1.103, 2.1.1.16, 2.1.1.71
   Phosphatidyl-N-methylethanolamine + S-Adenosyl-L-methionine => Phosphatidyl-N-dimethylethanolamine + S-Adenosyl-L-homocysteine + 2 H+  (cytosol)

395. RE3511, EC 2.1.1.16, 2.1.1.71
   Phosphatidyl-N-dimethylethanolamine + S-Adenosyl-L-methionine => S-Adenosyl-L-homocysteine + Phosphatidylcholine  (cytosol)

396. ATP:Glycerone Phosphotransferase
   ATP + Dihydroxyacetone => ADP + Dihydroxyacetone phosphate + H+  (extracellular space)

397. Diacylglycerol kinase (L. major)
   0.01 1 2 Diacylglycerol L major + ATP => ADP + H+ + 0.01 Phosphatidate  (mitochondrion)

398. Phosphatidate cytidylyltransferase (L. major)
   CTP + H+ + 0.01 Phosphatidate => 0.01 CDP diacylglycerol L major + Diphosphate  (mitochondrion)

399. Ethanolamine-phosphate cytidylyltransferase
   CTP + Ethanolamine phosphate + H+ => CDPethanolamine + Diphosphate  (mitochondrion)

400. Ethanolaminephosphotransferase (L. major)
   0.01 1 2 Diacylglycerol L major + CDPethanolamine => CMP + H+ + 0.01 Phosphatidylethanolamine  (mitochondrion)

401. PGOGO
   H2O + Phosphatidylglycerophosphate dioctadecanoyl => H+ + Phosphatidylglycerol dioctadecanoyl + Phosphate  (cytosol)

402. 2 acyl acyl carrier protein glycerophospho glycerol acyltransferase  n C160
   2-Acyl-sn-glycero-3-phosphoglycerol (n-C16:0) + Palmitoyl-ACP (n-C16:0ACP) => Acyl carrier protein + Phosphatidylglycerol (dihexadecanoyl, n-C16:0)  (cytosol)

403. 2 acyl acyl carrier protein glycerophospho glycerol acyltransferase  n C160
   2-Acyl-sn-glycero-3-phosphoglycerol (n-C16:1) + Cis-hexadec-9-enoyl-[acyl-carrier protein] (n-C16:1) => Acyl carrier protein + Phosphatidylglycerol (dihexadec-9-enoyl, n-C16:1)  (cytosol)

404. 2 acyl acyl carrier protein glycerophospho glycerol acyltransferase  n C160
   2-Acyl-sn-glycero-3-phosphoglycerol (n-C18:0) + Octadecanoyl-ACP (n-C18:0ACP) => Acyl carrier protein + Phosphatidylglycerol (dioctadecanoyl, n-C18:0)  (cytosol)

405. 2 acyl acyl carrier protein glycerophospho glycerol acyltransferase  n C160
   2-Acyl-sn-glycero-3-phosphoglycerol (n-C18:1) + Cis-octadec-11-enoyl-[acyl-carrier protein] (n-C18:1) => Acyl carrier protein + Phosphatidylglycerol (dioctadec-11-enoyl, n-C18:1)  (cytosol)

406. 2 acyl acyl carrier protein glycerophospho glycerol acyltransferase  n C160
   2-Acyl-sn-glycero-3-phosphoethanolamine (n-C16:0) + Palmitoyl-ACP (n-C16:0ACP) => Acyl carrier protein + Phosphatidylethanolamine (dihexadecanoyl, n-C16:0)  (cytosol)

407. 2 acyl acyl carrier protein glycerophospho glycerol acyltransferase  n C160
   2-Acyl-sn-glycero-3-phosphoethanolamine (n-C16:1) + Cis-hexadec-9-enoyl-[acyl-carrier protein] (n-C16:1) => Acyl carrier protein + Phosphatidylethanolamine (dihexadec-9enoyl, n-C16:1)  (cytosol)

408. 2 acyl acyl carrier protein glycerophospho glycerol acyltransferase  n C160
   2-Acyl-sn-glycero-3-phosphoethanolamine (n-C18:0) + Octadecanoyl-ACP (n-C18:0ACP) => Acyl carrier protein + Phosphatidylethanolamine (dioctadecanoyl, n-C18:0)  (cytosol)

409. 2 acyl acyl carrier protein glycerophospho glycerol acyltransferase  n C160
   2-Acyl-sn-glycero-3-phosphoethanolamine (n-C18:1) + Cis-octadec-11-enoyl-[acyl-carrier protein] (n-C18:1) => Acyl carrier protein + Phosphatidylethanolamine (dioctadec-11-enoyl, n-C18:1)  (cytosol)

410. Phospholipase A2  phosphatidylethanolamine  n C181   periplasm
   H2O + Phosphatidylethanolamine (dioctadec-11-enoyl, n-C18:1) => 1-Acyl-sn-glycero-3-phosphoethanolamine (n-C18:1) + H+ + Vaccenic acid  (compartment p)

411. Lysophospholipase L1 (2-acylglycerophosphoethanolamine, n-C18:1) (periplasm)
   1-Acyl-sn-glycero-3-phosphoethanolamine (n-C18:1) + H2O => Sn-Glycero-3-phosphoethanolamine + H+ + Octadecenoate (n-C18:1)  (compartment p)

412. Lysophospholipase L1  2 acylglycerophosphoethanolamine  n C181   periplasm
   1-Acyl-sn-glycero-3-phosphoethanolamine (n-C18:1) + H2O => Sn-Glycero-3-phosphoethanolamine + H+ + Vaccenic acid  (compartment p)

413. Acyl-(acyl carrier protein):phosphate acyltransferase (C12:0)
   Dodecanoyl-ACP (n-C12:0ACP) + H+ + Phosphate => Acyl carrier protein + Dodecanoly-phosphate (n-C12:0)  (cytosol)

414. Acylphosphatase (C12:0)
   Dodecanoly-phosphate (n-C12:0) + H2O => Dodecanoate (n-C12:0) + 2 H+ + Phosphate  (cytosol)

415. Acyl-(acyl carrier protein):phosphate acyltransferase (C14:0)
   H+ + Myristoyl-ACP (n-C14:0ACP) + Phosphate => Acyl carrier protein + Tetradecanoyl-phosphate (n-C14:0)  (cytosol)

416. Acylphosphatase (C14:0)
   H2O + Tetradecanoyl-phosphate (n-C14:0) => 2 H+ + Phosphate + Tetradecanoate (n-C14:0)  (cytosol)

417. Acyl-(acyl carrier protein):phosphate acyltransferase (C16:0)
   H+ + Palmitoyl-ACP (n-C16:0ACP) + Phosphate => Acyl carrier protein + Hexadecanoyl-phosphate (n-C16:0)  (cytosol)

418. Acylphosphatase (C16:0)
   H2O + Hexadecanoyl-phosphate (n-C16:0) => 2 H+ + Hexadecanoate (n-C16:0) + Phosphate  (cytosol)

419. Acyl-(acyl carrier protein):phosphate acyltransferase (C18:1)
   H+ + Cis-octadec-11-enoyl-[acyl-carrier protein] (n-C18:1) + Phosphate => Acyl carrier protein + Octadecanoyl-phosphate (n-C18:1)  (cytosol)

420. Acylphosphatase (C18:1)
   H2O + Octadecanoyl-phosphate (n-C18:1) => 2 H+ + Octadecenoate (n-C18:1) + Phosphate  (cytosol)

421. Lysophospholipase L2 (2-acylglycerophosphotidate, n-C14:0), EC 3.1.1.5
   2-tetradecanoyl-sn-glycerol 3-phosphate + H2O => Glycerol 3-phosphate + 2 H+ + Tetradecanoate (n-C14:0)  (cytosol)

422. Lysophospholipase L2 (2-acylglycerophosphotidate, n-C14:1), EC 3.1.1.5
   2-tetradec-7-enoyl-sn-glycerol 3-phosphate + H2O => Glycerol 3-phosphate + 2 H+ + Tetradecenoate (n-C14:1)  (cytosol)

423. Lysophospholipase L2 (2-acylglycerophosphotidate, n-C16:0), EC 3.1.1.5
   2-hexadecanoyl-sn-glycerol 3-phosphate + H2O => Glycerol 3-phosphate + 2 H+ + Hexadecanoate (n-C16:0)  (cytosol)

424. Lysophospholipase L2 (2-acylglycerophosphotidate, n-C16:1)
   2-hexadec-9-enoyl-sn-glycerol 3-phosphate + H2O => Glycerol 3-phosphate + 2 H+ + Hexadecenoate (n-C16:1)  (cytosol)

425. Lysophospholipase L2 (2-acylglycerophosphotidate, n-C18:0), EC 3.1.1.5
   2-octadecanoyl-sn-glycerol 3-phosphate + H2O => Glycerol 3-phosphate + 2 H+ + Octadecanoate (n-C18:0)  (cytosol)

426. Lysophospholipase L2 (2-acylglycerophosphotidate, n-C18:1)
   2-octadec-11-enoyl-sn-glycerol 3-phosphate + H2O => Glycerol 3-phosphate + 2 H+ + Octadecenoate (n-C18:1)  (cytosol)

427. Lysophospholipase L2 (2-acylglycerophosphoethanolamine, n-C14:0)
   2-Acyl-sn-glycero-3-phosphoethanolamine (n-C14:0) + H2O => Sn-Glycero-3-phosphoethanolamine + H+ + Tetradecanoate (n-C14:0)  (cytosol)

428. Lysophospholipase L2 (2-acylglycerophosphoethanolamine, n-C18:1)
   2-Acyl-sn-glycero-3-phosphoethanolamine (n-C18:1) + H2O => Sn-Glycero-3-phosphoethanolamine + H+ + Octadecenoate (n-C18:1)  (cytosol)

429. Lysophospholipase L2 (2-acylglycerophosphoglycerol, n-C12:0)
   2-Acyl-sn-glycero-3-phosphoglycerol (n-C12:0) + H2O => Dodecanoate (n-C12:0) + Glycerophosphoglycerol + H+  (cytosol)

430. Lysophospholipase L2 (2-acylglycerophosphoglycerol, n-C16:0)
   2-Acyl-sn-glycero-3-phosphoglycerol (n-C16:0) + H2O => Glycerophosphoglycerol + H+ + Hexadecanoate (n-C16:0)  (cytosol)

431. Lysophospholipase L2 (2-acylglycerophosphoglycerol, n-C16:1)
   2-Acyl-sn-glycero-3-phosphoglycerol (n-C16:1) + H2O => Glycerophosphoglycerol + H+ + Hexadecenoate (n-C16:1)  (cytosol)

432. Lysophospholipase L2 (2-acylglycerophosphoglycerol, n-C18:0)
   2-Acyl-sn-glycero-3-phosphoglycerol (n-C18:0) + H2O => Glycerophosphoglycerol + H+ + Octadecanoate (n-C18:0)  (cytosol)

433. Lysophospholipase L2 (2-acylglycerophosphoglycerol, n-C18:1)
   2-Acyl-sn-glycero-3-phosphoglycerol (n-C18:1) + H2O => Glycerophosphoglycerol + H+ + Octadecenoate (n-C18:1)  (cytosol)

434. Phosphatidylglycerol phosphate phosphatase (periplasm, n-C16:0), EC 3.1.3.27
   H2O + Phosphatidylglycerophosphate (dihexadecanoyl, n-C16:0) => Phosphatidylglycerol (dihexadecanoyl, n-C16:0) + Phosphate  (compartment p)

435. Phosphatidylglycerol phosphate phosphatase (periplasm, n-C18:0), EC 3.1.3.27
   H2O + Phosphatidylglycerophosphate (dioctadecanoyl, n-C18:0) => Phosphatidylglycerol (dioctadecanoyl, n-C18:0) + Phosphate  (compartment p)

436. Phosphatidylglycerol phosphate phosphatase (periplasm, n-C18:1), EC 3.1.3.27
   H2O + Phosphatidylglycerophosphate (dioctadec-11-enoyl, n-C18:1) => Phosphatidylglycerol (dioctadec-11-enoyl, n-C18:1) + Phosphate  (compartment p)

437. Phospholipase A1 (phosphatidylethanolamine, n-C14:1) (periplasm)
   H2O + Phosphatidylethanolamine (ditetradec-7-enoyl, n-C14:1) => 2-Acyl-sn-glycero-3-phosphoethanolamine (n-C14:1) + H+ + Tetradecenoate (n-C14:1)  (compartment p)

438. Phospholipase A1 (phosphatidylethanolamine, n-C16:1) (periplasm)
   H2O + Phosphatidylethanolamine (dihexadec-9enoyl, n-C16:1) => 2-Acyl-sn-glycero-3-phosphoethanolamine (n-C16:1) + H+ + Hexadecenoate (n-C16:1)  (compartment p)

439. Phospholipase A1 (phosphatidylethanolamine, n-C18:0) (periplasm), EC 3.1.1.32
   H2O + Phosphatidylethanolamine (dioctadecanoyl, n-C18:0) => 2-Acyl-sn-glycero-3-phosphoethanolamine (n-C18:0) + H+ + Octadecanoate (n-C18:0)  (compartment p)

440. Phospholipase A1 (phosphatidylethanolamine, n-C18:1) (periplasm)
   H2O + Phosphatidylethanolamine (dioctadec-11-enoyl, n-C18:1) => 2-Acyl-sn-glycero-3-phosphoethanolamine (n-C18:1) + H+ + Octadecenoate (n-C18:1)  (compartment p)

441. Phospholipase A2 (phosphatidylethanolamine, n-C12:0) (periplasm)
   H2O + Phosphatidylethanolamine (didodecanoyl, n-C12:0) => 1-Acyl-sn-glycero-3-phosphoethanolamine (n-C12:0) + Dodecanoate (n-C12:0) + H+  (compartment p)

442. Lysophospholipase L1 (2-acylglycerophosphoethanolamine, n-C12:0) (periplasm)
   1-Acyl-sn-glycero-3-phosphoethanolamine (n-C12:0) + H2O => Dodecanoate (n-C12:0) + Sn-Glycero-3-phosphoethanolamine + H+  (compartment p)

443. Phospholipase A2 (phosphatidylethanolamine, n-C14:0) (periplasm)
   H2O + Phosphatidylethanolamine (ditetradecanoyl, n-C14:0) => 1-Acyl-sn-glycero-3-phosphoethanolamine (n-C14:0) + H+ + Tetradecanoate (n-C14:0)  (compartment p)

444. Lysophospholipase L1 (2-acylglycerophosphoethanolamine, n-C14:0) (periplasm)
   1-Acyl-sn-glycero-3-phosphoethanolamine (n-C14:0) + H2O => Sn-Glycero-3-phosphoethanolamine + H+ + Tetradecanoate (n-C14:0)  (compartment p)

445. Phospholipase A2 (phosphatidylethanolamine, n-C14:1) (periplasm)
   H2O + Phosphatidylethanolamine (ditetradec-7-enoyl, n-C14:1) => 1-Acyl-sn-glycero-3-phosphoethanolamine (n-C14:1) + H+ + Tetradecenoate (n-C14:1)  (compartment p)

446. Lysophospholipase L1 (2-acylglycerophosphoethanolamine, n-C14:1) (periplasm)
   1-Acyl-sn-glycero-3-phosphoethanolamine (n-C14:1) + H2O => Sn-Glycero-3-phosphoethanolamine + H+ + Tetradecenoate (n-C14:1)  (compartment p)

447. Phospholipase A2 (phosphatidylethanolamine, n-C18:1) (periplasm)
   H2O + Phosphatidylethanolamine (dioctadec-11-enoyl, n-C18:1) => 1-Acyl-sn-glycero-3-phosphoethanolamine (n-C18:1) + H+ + Octadecenoate (n-C18:1)  (compartment p)

448. Glycolipid 16-alpha-D-mannosyltransferase
   Acyl phosphatidylinositol mannoside (tuberculosis) + GDP-D-mannose => Acyl phosphatidylinositol mannoside di-mannose (tuberculosis) + GDP + H+  (cytosol)

449. Sulfite reductase
   5 H+ + 3 Nicotinamide adenine dinucleotide - reduced + Sulfite => 3 H2O + Hydrogen sulfide + 3 Nicotinamide adenine dinucleotide  (cytosol)

450. Acetylcholinesterase, EC 3.1.1.7, 3.1.1.8
   Acetylcholine + H2O => Acetate + Choline + H+  (extracellular space)

451. Alkyl glycerol phosphate hydrolase
   1-alkyl 2-acylglycerol 3-phosphate + H2O => 1-alkyl 2-acylglycerol + Phosphate  (cytosol)

452. Alkylglycerone phosphate synthase
   Acyl-dihydroxyacetone phosphate + Hydroxy alkyl chain => Rtotal c + 1-alkyldihydroxyacetone phosphate + H+  (peroxisome)

453. Choline-phosphate cytidylyltransferase, EC 2.7.7.15
   CTP + H+ + N-Trimethyl-2-aminoethylphosphonate => CMP-N-trimethyl-2-aminoethylphosphonate + Diphosphate  (cytosol)

454. Diacylglycerol phosphate kinase (homo sapiens)
   ATP + Diacylglycerol (homo sapiens) => ADP + H+ + Phosphatidic acid (homo sapiens)  (nucleus)

455. Ethanolamine-phosphate cytidylyltransferase, EC 2.7.7.14
   2-Aminoethylphosphonate + CTP + H+ => CMP-2-aminoethylphosphonate + Diphosphate  (cytosol)

456. Choline phosphatase
   H2O + Phosphatidylcholine (homo sapiens) => Choline + H+ + Phosphatidic acid (homo sapiens)  (Golgi apparatus)

457. Phosphatidylethanolamine N-methyltransferase
   3 S-Adenosyl-L-methionine + Phosphatidylethanolamine (homo sapiens) => 3 S-Adenosyl-L-homocysteine + 3 H+ + Phosphatidylcholine (homo sapiens)  (endoplasmic reticulum)

458. Choline phosphatase
   H2O + Phosphatidylcholine (homo sapiens) => Choline + H+ + Phosphatidic acid (homo sapiens)  (endoplasmic reticulum)

459. Phosphatidylserine decarboxylase
   H+ + Phosphatidylserine (homo sapiens) => CO2 + Phosphatidylethanolamine (homo sapiens)  (mitochondrion)

460. Phosphatidylethanolamine N-methyltransferase
   3 S-Adenosyl-L-methionine + Phosphatidylethanolamine (homo sapiens) => 3 S-Adenosyl-L-homocysteine + 3 H+ + Phosphatidylcholine (homo sapiens)  (mitochondrion)

461. Choline phosphatase
   H2O + Phosphatidylcholine (homo sapiens) => Choline + H+ + Phosphatidic acid (homo sapiens)  (mitochondrion)

462. Phosphatidate cytidylyltransferase
   CTP + H+ + Phosphatidic acid (homo sapiens) => CDP diacylglycerol (homo sapiens) + Diphosphate  (mitochondrion)

463. CDP-diacylglycerol synthetase (18:1(11Z)/16:0), chloroplast
   CTP + 2 H+ + 1-(11Z)-octadecenoyl,2-hexadecanoyl-sn-glycerol 3-phosphate => CDP-1-(9Z)-octadecenoyl,2-hexadecanoyl-sn-glycerol + Diphosphate  (chloroplast)

464. Phosphatidylglycerolphosphate synthase (18:1(11Z)/16:0), chloroplast
   CDP-1-(9Z)-octadecenoyl,2-hexadecanoyl-sn-glycerol + Glycerol 3-phosphate => CMP + Phosphatidylglycerophosphate (1-(11Z)-octadecenoyl,2-hexadecanoyl, 18:1(11Z)/16:0)  (chloroplast)

465. Phosphatidylglycerol phosphate phosphatase (18:1(11Z)/16:0), chloroplast
   H2O + Phosphatidylglycerophosphate (1-(11Z)-octadecenoyl,2-hexadecanoyl, 18:1(11Z)/16:0) => 2 H+ + Phosphatidylglycerol (1-(11Z)-octadecenoyl,2-hexadecanoyl, 18:1(11Z)/16:0) + Phosphate  (chloroplast)

466. Phosphatidylglycerol palmitate-delta3t-desaturase (18:2(9Z,12Z)/16:1(3E))
   Oxidized ferredoxin + 4 Nicotinamide adenine dinucleotide phosphate - reduced + O2 + Phosphatidylglycerol (1-(9Z,12Z)-octadecadienoyl,2-hexadecanoyl, 18:2(9Z,12Z)/16:0) => Reduced ferredoxin + 2 H2O + 4 Nicotinamide adenine dinucleotide phosphate + Phosphatidylglycerol (1-(9Z,12Z)-octadecadienoyl,2-(3E)-hexadecenoyl, 18:2(9Z,12Z)/16:1(3E))  (chloroplast)

467. Omega-3 desaturase (18:3(9Z,12Z,15Z)/16:0) (PG)
   Oxidized ferredoxin + 4 Nicotinamide adenine dinucleotide phosphate - reduced + O2 + Phosphatidylglycerol (1-(9Z,12Z)-octadecadienoyl,2-hexadecanoyl, 18:2(9Z,12Z)/16:0) => Reduced ferredoxin + 2 H2O + 4 Nicotinamide adenine dinucleotide phosphate + Phosphatidylglycerol (1-(9Z,12Z,15Z)-octadecatrienoyl,2-hexadecanoyl, 18:3(9Z,12Z,15Z)/16:0)  (chloroplast)

468. Phosphatidylglycerol palmitate-delta3t-desaturase (18:3(9Z,12Z,15Z)/16:1(3E))
   Oxidized ferredoxin + 4 Nicotinamide adenine dinucleotide phosphate - reduced + O2 + Phosphatidylglycerol (1-(9Z,12Z,15Z)-octadecatrienoyl,2-hexadecanoyl, 18:3(9Z,12Z,15Z)/16:0) => Reduced ferredoxin + 2 H2O + 4 Nicotinamide adenine dinucleotide phosphate + Phosphatidylglycerol (1-(9Z,12Z,15Z)-octadecatrienoyl,2-(3E)-hexadecenoyl, 18:3(9Z,12Z,15Z)/16:1(3E))  (chloroplast)

469. Diacylglycerol phosphate kinase (homo sapiens, C18:2,C16:0)
   ATP + Diacylglycerol (homo sapiens, C18:2, C16:0) <=> ADP + H+ + Phosphatidic acid (homo sapiens, C18:2, C16:0)  (cytosol)

470. Phosphatidylinositol 4-phosphate 5-kinase (C16:0,C16:0)
   ATP + 1-Phosphatidyl-1D-myo-inositol 4-phosphate (homo sapiens, C16:0, C16:0) => ADP + H+ + Phosphatidylinositol 4,5-bisphosphate (homo sapiens, C16:0, C16:0)  (cytosol)

471. Phosphatidylinositol 4-phosphate 5-kinase (C16:0,C18:2)
   ATP + 1-Phosphatidyl-1D-myo-inositol 4-phosphate (homo sapiens, C16:0, C18:2) => ADP + H+ + Phosphatidylinositol 4,5-bisphosphate (homo sapiens, C16:0, C18:2)  (cytosol)

472. Phosphatidylinositol 4-phosphate 5-kinase (C18:1,C18:1)
   ATP + 1-Phosphatidyl-1D-myo-inositol 4-phosphate (homo sapiens, C18:1, C18:1) => ADP + H+ + Phosphatidylinositol 4,5-bisphosphate (homo sapiens, C18:1, C18:1)  (cytosol)

473. Phosphatidylinositol 4-phosphate 5-kinase (C18:1,C18:2)
   ATP + 1-Phosphatidyl-1D-myo-inositol 4-phosphate (homo sapiens, C18:1, C18:2) => ADP + H+ + Phosphatidylinositol 4,5-bisphosphate (homo sapiens, C18:1, C18:2)  (cytosol)

474. Phosphatidylinositol 4-kinase (C18:2,C16:0)
   ATP + Phosphatidylinositol (homo sapiens, C18:2, C16:0) => ADP + H+ + 1-Phosphatidyl-1D-myo-inositol 4-phosphate (homo sapiens, C18:2, C16:0)  (cytosol)

475. Phosphatidylinositol 4-phosphate 5-kinase (C18:2,C16:0)
   ATP + 1-Phosphatidyl-1D-myo-inositol 4-phosphate (homo sapiens, C18:2, C16:0) => ADP + H+ + Phosphatidylinositol 4,5-bisphosphate (homo sapiens, C18:2, C16:0)  (cytosol)

476. Alkyl glycerol phosphate hydrolase, EC 3.1.3.4
   1-alkyl 2-acylglycerol 3-phosphate + H2O => 1-alkyl 2-acylglycerol + Phosphate  (cytosol)

477. Alkyl glycerol phosphate acyltransferase
   1-alkyl 2-acylglycerol 3-phosphate + H2O => R total 2 position + O-alkylglycerone phosphate(2-) + H+  (cytosol)

478. Alkylglycerone phosphate synthase
   Acyl-dihydroxyacetone phosphate + Hydroxy alkyl chain => Rtotal c + 1-alkyldihydroxyacetone phosphate + H+  (peroxisome)

479. Diacylglycerol phosphate kinase (cho)
   ATP + Diglyceride => ADP + H+ + Phosphatidate(2-)  (cytosol)

480. Phosphatidylethanolamine N-methyltransferase
   3 S-Adenosyl-L-methionine + Phosphatidylethanolamine => 3 S-Adenosyl-L-homocysteine + 3 H+ + Phosphatidylcholine  (endoplasmic reticulum)

481. Choline phosphatase
   H2O + Phosphatidylcholine => Choline + H+ + Phosphatidate(2-)  (endoplasmic reticulum)

482. Phospholipase A2
   H2O + Phosphatidylcholine => R total 2 position + H+ + Lysophosphatidylcholine  (extracellular space)

483. RE0066, EC 2.1.1.103, 2.1.1.16, 2.1.1.71
   Phosphatidyl-N-methylethanolamine + S-Adenosyl-L-methionine => Phosphatidyl-N-dimethylethanolamine + S-Adenosyl-L-homocysteine + 2 H+  (mitochondrion)

484. RE3511, EC 2.1.1.16, 2.1.1.71
   Phosphatidyl-N-dimethylethanolamine + S-Adenosyl-L-methionine => S-Adenosyl-L-homocysteine + Phosphatidylcholine  (mitochondrion)

485. RE0066, EC 2.1.1.103, 2.1.1.16, 2.1.1.71
   Phosphatidyl-N-methylethanolamine + S-Adenosyl-L-methionine => Phosphatidyl-N-dimethylethanolamine + S-Adenosyl-L-homocysteine + 2 H+  (endoplasmic reticulum)

486. RE3511, EC 2.1.1.16, 2.1.1.71
   Phosphatidyl-N-dimethylethanolamine + S-Adenosyl-L-methionine => S-Adenosyl-L-homocysteine + Phosphatidylcholine  (endoplasmic reticulum)

487. RE3301
   H2O + Phosphatidylserine => H+ + Phosphatidate(2-) + L-Serine  (Golgi apparatus)

488. RE3301
   H2O + Phosphatidylserine => H+ + Phosphatidate(2-) + L-Serine  (endoplasmic reticulum)

489. Lipoprotein Lipase
   Tags-Chylomicron-Pool + H2O => 1,2-Diacylglycerol-Chylomicron-Pool + Fatty-Acid-Chylomicron-Pool  (extracellular space)

490. Triacylglycerol Lipase
   1,2-Diacylglycerol-Chylomicron-Pool + H2O => Monoacylglycerol-Chylomicron-Pool + Fatty-Acid-Chylomicron-Pool  (extracellular space)

491. MNXR84636
   H2O + Phosphatidylcholine => 1,2-Diacyl-sn-glycerol + Choline phosphate + H+  (cytosol)

492. Phosphatidylserine decarboxylase (L. major)
   H+ + 0.01 Phosphatidylserine L major => CO2 + 0.01 Phosphatidylethanolamine  (mitochondrion)

493. Phosphatidate cytidylyltransferase (L. major)
   CTP + H+ + 0.01 Phosphatidate => 0.01 CDP diacylglycerol L major + Diphosphate  (cytosol)

494. PGHHPD
   H2O + Phosphatidylglycerophosphate dihexadecanoyl => H+ + Phosphatidylglycerol dihexadecanoyl + Phosphate  (cytosol)

495. PTDGT
   H2O + Phosphatidylglycerophosphate ditetradecanoyl => H+ + Phosphatidylglycerol ditetradecanoyl + Phosphate  (cytosol)

496. Apolipoprotein N acyltransferase  phosphatidylethanolamine  periplasm
   Applipoprotein + Phosphatidylethanolamine (dihexadec-9enoyl, n-C16:1) => 2-Acyl-sn-glycero-3-phosphoethanolamine (n-C16:1) + Lipoprotein acylated C161  (compartment p)

497. Apolipoprotein N acyltransferase  phosphatidylethanolamine  periplasm
   Applipoprotein + Phosphatidylethanolamine (dioctadecanoyl, n-C18:0) => 2-Acyl-sn-glycero-3-phosphoethanolamine (n-C18:0) + Lipoprotein acylated C180  (compartment p)

498. Apolipoprotein N acyltransferase  phosphatidylethanolamine  periplasm
   Applipoprotein + Phosphatidylethanolamine (dioctadec-11-enoyl, n-C18:1) => 2-Acyl-sn-glycero-3-phosphoethanolamine (n-C18:1) + Lipoprotein acylated C181  (compartment p)

499. Phospholipase A1  phosphatidylethanolamine  n C181   periplasm
   H2O + Phosphatidylethanolamine (dioctadec-11-enoyl, n-C18:1) => 2-Acyl-sn-glycero-3-phosphoethanolamine (n-C18:1) + H+ + Vaccenic acid  (compartment p)

500. 1-acylglycerophosphoethanolamine O-acyltransferase (18:2(9Z,12Z)/18:3(5Z,12Z,15Z))
   1-Acyl-sn-glycero-3-phosphoethanolamine (18:2(9Z,12Z)) + Pinolenyl-coa => Coenzyme A + Phosphatidylethanolamine (18:2(9Z,12Z)/18:3(5Z,9Z,12Z))  (cytosol)

501. Phospholipase D (18:2(9Z,12Z)/18:3(5Z,12Z,15Z))
   H2O + Phosphatidylethanolamine (18:2(9Z,12Z)/18:3(5Z,9Z,12Z)) => Ethanolamine + H+ + 1-(9Z,12Z)-octadecadienoyl,2-(5Z,9Z,12Z)-octadecatrienoyl-sn-glycerol 3-phosphate  (cytosol)

502. Phospholipase A2 (18:2(9Z,12Z)/18:3(5Z,12Z,15Z))
   H2O + Phosphatidylethanolamine (18:2(9Z,12Z)/18:3(5Z,9Z,12Z)) => 1-Acyl-sn-glycero-3-phosphoethanolamine (18:2(9Z,12Z)) + H+ + Pinolenic acid (18:3(5Z,9Z,12Z))  (cytosol)

503. Lysophospholipase (18:2(9Z,12Z))
   1-Acyl-sn-glycero-3-phosphoethanolamine (18:2(9Z,12Z)) + H2O => Sn-Glycero-3-phosphoethanolamine + H+ + Linoleic acid (all cis C18:2) n-6  (cytosol)

504. Glycerol-3-phosphate dehydrogenase (NAD), EC 1.1.1.8, 1.1.1.94
   Dihydroxyacetone phosphate + H+ + Nicotinamide adenine dinucleotide - reduced <=> Glycerol 3-phosphate + Nicotinamide adenine dinucleotide  (chloroplast)

505. Glycerol-3-phosphate dehydrogenase [NAD(P)], EC 1.1.1.94
   Dihydroxyacetone phosphate + H+ + Nicotinamide adenine dinucleotide phosphate - reduced <=> Glycerol 3-phosphate + Nicotinamide adenine dinucleotide phosphate  (chloroplast)

506. Glycerol-3-phosphate oxidase, EC 1.1.3.21
   Glycerol 3-phosphate + O2 => Dihydroxyacetone phosphate + Hydrogen peroxide  (chloroplast)

507. 1-Acylglycerol-3-Phosphate O-Acyltransferase
   1-Acylglycerol-3P-Ld-Sm-Pool + Acyl Coenzyme A-Ld-Sm-Pool => Phosphatidate-Ld-Sm-Pool + Coenzyme A  (cytosol)

508. Phosphatidate Phosphatase
   Phosphatidate-Ld-Sm-Pool + H2O => 1,2-Diacylglycerol-Ld-Sm-Pool + Phosphate  (cytosol)

509. Triacylglycerol Lipase
   1,2-Diacylglycerol-Ld-Sm-Pool + H2O => Fatty-Acid-Ld-Sm-Pool + 1-Acylglycerol-Ld-Sm-Pool  (cytosol)

510. Acylglycerol Kinase
   1-Acylglycerol-Ld-Sm-Pool + ATP => 1-Acylglycerol-3P-Ld-Sm-Pool + ADP + H+  (cytosol)